Carbon fixation in photosynthetic organisms in Lactiplantibacillus plantarum subsp. plantarum
Subsystem of Lactobacillus plantarum subsp. plantarum strain wikim18 (Tjmoutinho/Lactobacillus), a genome-scale metabolic model of Lactiplantibacillus plantarum subsp. plantarum. It holds 4 reactions and 4 genes.
The model file names no subsystems; reactions are grouped by the subsystem or pathway that their identifiers have in BiGG, VMH, KEGG or MetaCyc, so a group may be only a fragment of its pathway.

reaction | equation | compartment | EC | gene rule | PMID
Sedoheptulose 1,7-bisphosphate D-glyceraldehyde-3-phosphate-lyase | Sedoheptulose 1,7-bisphosphate <-> Glycerone-phosphate + D-Erythrose4-phosphate | cytosol | 4.1.2.-, 4.1.2.13 | 337330_._6_._peg_._2653 | -
D-Fructose 6-phosphate:D-glyceraldehyde-3-phosphate glycolaldehyde transferase | D-fructose-6-phosphate + Glyceraldehyde3-phosphate <-> D-Xylulose5-phosphate + D-Erythrose4-phosphate | cytosol | 2.2.1.1 | 337330_._6_._peg_._395 | -
Sedoheptulose 1,7-bisphosphate 1-phosphohydrolase | H2O + Sedoheptulose 1,7-bisphosphate -> Phosphate + Sedoheptulose7-phosphate | cytosol | 3.1.3.11, 3.1.3.37 | 337330_._6_._peg_._2552 | -
D-fructose-6-phosphate D-erythrose-4-phosphate-lyase (adding phosphate; acetyl-phosphate-forming) | Phosphate + D-fructose-6-phosphate -> H2O + Acetylphosphate + D-Erythrose4-phosphate | cytosol | 4.1.2.22 | 337330_._6_._peg_._733 | -